L_lactis_NZ9000 (DriesClose/Validation-PaRMMoSaHN): L-asparagine biosynthesis III (tRNA-dependent)
Organism: an organism or community that the file does not name
5 reactions and 7 genes.

reaction | equation | compartment | EC | gene rule | PMID
rxn00189_c0: L-Glutamine amidohydrolase | H2O + L-Glutamine => L-Glutamate + NH3 | cytosol | 3.5.1.38, 3.5.1.2 | KDHFCO_05095 and KDHFCO_06765 | -
rxn01153_c0: D-Glutamine amidohydrolase | H2O + D-Glutamine => NH3 + D-Glutamate | cytosol | 3.5.1.38, 3.5.1.2 | KDHFCO_05095 and KDHFCO_06765 | -
rxn06936_c0: L-Aspartate:tRNA(Asp) ligase (AMP-forming) | ATP + L-Aspartate + tRNA(Asp) <=> PPi + H+ + AMP + L-Aspartyl-tRNA(Asp) | cytosol | 6.1.1.23 | KDHFCO_10445 or KDHFCO_11520 | -
rxn06433_c0: L-Aspartate:tRNAAsn ligase (AMP-forming) | ATP + L-Aspartate + tRNA(Asn) => PPi + H+ + AMP + Asp-tRNA(Asn) | cytosol | 6.1.1.23 | KDHFCO_10445 or KDHFCO_11520 | -
rxn90115_c0: asparaginyl-tRNA synthase (glutamine-hydrolysing) | 2 H2O + ATP + L-Glutamine + Asp-tRNA(Asn) => Phosphate + 2 H+ + ADP + L-Glutamate + L-Asparagine + tRNA(Asn) | cytosol | 6.3.5.6 | (KDHFCO_00935 or KDHFCO_00945) and KDHFCO_00940 | -